De Novo Triacylglycerol Biosynthesis TG(14:0/22:5(7Z,10Z,13Z,16Z,19Z)/16:1(9Z)) (SMP0016877, PW017752)

Organism: Homo sapiens
Category: Metabolite Pathway / Metabolic

Reactions and transport
1. NADH + Dihydroxyacetone phosphate + Hydrogen Ion => NAD + Glycerol 3-phosphate; enzyme: Glycerol-3-phosphate dehydrogenase [NAD(+)], cytoplasmic (GPD1)
2. Tetradecanoyl-CoA + Glycerol 3-phosphate => Coenzyme A + LPA(14:0/0:0); enzyme: Glycerol-3-phosphate acyltransferase 1, mitochondrial (GPAM)
3. Clupanodonoyl-CoA + LPA(14:0/0:0) => Coenzyme A + PA(14:0/22:5(7Z,10Z,13Z,16Z,19Z)); enzyme: 1-acyl-sn-glycerol-3-phosphate acyltransferase alpha (AGPAT1)
4. Water + PA(14:0/22:5(7Z,10Z,13Z,16Z,19Z)) => DG(14:0/22:5(7Z,10Z,13Z,16Z,19Z)/0:0) + Phosphate; enzyme: Phosphatidate phosphatase LPIN1 (LPIN1)
5. DG(14:0/22:5(7Z,10Z,13Z,16Z,19Z)/0:0) + Palmitoleyl-CoA => Coenzyme A + TG(14:0/22:5(7Z,10Z,13Z,16Z,19Z)/16:1(9Z)); enzyme: Diacylglycerol O-acyltransferase 1 (DGAT1)

Linked pathways
Glycolysis via Dihydroxyacetone phosphate

Proteins
Glycerol-3-phosphate acyltransferase 1, mitochondrial (GPAM, Q9HCL2); Glycerol-3-phosphate dehydrogenase [NAD(+)], cytoplasmic (GPD1, P21695); 1-acyl-sn-glycerol-3-phosphate acyltransferase alpha (AGPAT1, Q99943); Diacylglycerol O-acyltransferase 1 (DGAT1, O75907); Phosphatidate phosphatase LPIN1 (LPIN1, Q14693)

Metabolites
Clupanodonoyl-CoA; Coenzyme A; DG(14:0/22:5(7Z,10Z,13Z,16Z,19Z)/0:0); Dihydroxyacetone phosphate; Glycerol 3-phosphate; Hydrogen Ion; LPA(14:0/0:0); NAD; NADH; PA(14:0/22:5(7Z,10Z,13Z,16Z,19Z)); Palmitoleyl-CoA; Phosphate; TG(14:0/22:5(7Z,10Z,13Z,16Z,19Z)/16:1(9Z)); Tetradecanoyl-CoA; Water

Summary
A triglyceride (TG, triacylglycerol, TAG, or triacylglyceride) is an ester derived from glycerol and three fatty acids. Triglycerides are the main constituents of body fat in humans and other animals, as well as vegetable fat. They are also present in the blood to enable the bidirectional transference of adipose fat and blood glucose from the liver, and are a major component of human skin oils. (Wikipedia) De novo biosynthesis of triglycerides is also known as the phosphatidic acid pathway, and it is mainly associated with the liver and adipose tissue. All membrane-localized enzymes are coloured dark green in the image. First, dihydroxyacetone phosphate (or glycerone phosphate) from glycolysis is used by the cytosolic enzyme glycerol-3-phosphate dehydrogenase [NAD(+)] to synthesize sn-glycerol 3-phosphate. Second, the mitochondrial outer membrane enzyme glycerol-3-phosphate acyltransferase esterifies an acyl-group to the sn-1 position of sn-glycerol 3-phosphate to form 1-acyl-sn-glycerol 3-phosphate (lysophosphatidic acid or LPA). The next three steps are localized to the endoplasmic reticulum membrane. The enzyme 1-acyl-sn-glycerol-3-phosphate acyltransferase converts LPA into phosphatidic acid (1,2-diacyl-sn-glycerol 3-phosphate) by esterifying an acyl-group to the sn-2 position of the glycerol backbone. Next, magnesium-dependent phosphatidate phosphatase catalyzes the conversion of phosphatidic acid into diacylglycerol. Last, the enzyme diacylglycerol O-acyltransferase synthesizes triacylglycerol from diacylglycerol and a fatty acyl-CoA.

References
PMID 18238778, PMID 21873652, PMID 16214399, PMID 8944226, PMID 24549054, PMID 7772607, PMID 14702039, PMID 17974005